# Methane metabolism - Pseudomonas putida GB-1
KEGG pathway ppg00680
Organism: Pseudomonas putida GB-1 (Prokaryotes > Bacteria > other Gammaproteobacteria > Pseudomonas)
Genes are placed on KEGG's reference pathway by orthology. The organism may not use every step.
Class: Metabolism > Energy metabolism

[Serine biosynthesis, glycerate-3P => serine (module M00020, complete in this genome)]
1. 3-Phospho-D-glycerate => 3-Phosphonooxypyruvate. 3-Phospho-D-glycerate + NAD+ <=> 3-Phosphonooxypyruvate + NADH + H+ (R01513, EC 1.1.1.95). Catalysed by D-3-phosphoglycerate dehydrogenase / 2-oxoglutarate reductase: PputGB1_5208.
2. 3-Phosphonooxypyruvate => O-Phospho-L-serine. O-Phospho-L-serine + 2-Oxoglutarate <=> 3-Phosphonooxypyruvate + L-Glutamate (R04173, EC 2.6.1.52). Catalysed by phosphoserine aminotransferase: PputGB1_1359.
3. O-Phospho-L-serine => L-Serine. O-Phospho-L-serine + H2O <=> L-Serine + Orthophosphate (R00582, EC 3.1.3.3). Catalysed by phosphoserine phosphatase: PputGB1_4962.

[Formaldehyde assimilation, serine pathway (module M00346, partly present)]
1. Glycine => L-Serine. 5,10-Methylenetetrahydrofolate + Glycine + H2O <=> Tetrahydrofolate + L-Serine (R00945, EC 2.1.2.1). Catalysed by glycine hydroxymethyltransferase: PputGB1_0345, PputGB1_0703, PputGB1_3094.
2. L-Serine => Hydroxypyruvate. Reaction R00588. No gene is listed for this step.
3. Hydroxypyruvate => D-Glycerate. D-Glycerate + NAD+ <=> Hydroxypyruvate + NADH + H+ (R01388, EC 1.1.1.29). Catalysed by glycerate dehydrogenase: PputGB1_0804.
4. D-Glycerate => 2-Phospho-D-glycerate. D-Glycerate + ATP <=> 2-Phospho-D-glycerate + ADP (R08572, EC 2.7.1.165). Catalysed by glycerate 2-kinase: PputGB1_3865.
5. 2-Phospho-D-glycerate <=> Phosphoenolpyruvate. 2-Phospho-D-glycerate <=> Phosphoenolpyruvate + H2O (R00658, EC 4.2.1.11). Catalysed by enolase 1/2/3: PputGB1_1166.
6. Phosphoenolpyruvate => Oxaloacetate. Orthophosphate + Oxaloacetate <=> H2O + Phosphoenolpyruvate + CO2 (R00345, EC 4.1.1.31). Catalysed by phosphoenolpyruvate carboxylase: PputGB1_1110.
7. Oxaloacetate => (S)-Malate. (S)-Malate + NAD+ <=> Oxaloacetate + NADH + H+ (R00342, EC 1.1.1.37). Catalysed by malate dehydrogenase: PputGB1_0697.
8. (S)-Malate => L-Malyl-CoA. Reaction R01256. No gene is listed for this step.
9. L-Malyl-CoA => Glyoxylate. Reaction R00473. No gene is listed for this step.
10. Glyoxylate => Glycine. Reaction R00588. No gene is listed for this step.

[Formaldehyde assimilation, xylulose monophosphate pathway (module M00344, partly present)]
1. Formaldehyde => Glycerone. Reaction R01440. No gene is listed for this step.
2. Glycerone => Glycerone phosphate. Reaction R01011. No gene is listed for this step.
3. Glycerone phosphate <=> D-Fructose 1,6-bisphosphate. D-Fructose 1,6-bisphosphate <=> Glycerone phosphate + D-Glyceraldehyde 3-phosphate (R01068, EC 4.1.2.13). Catalysed by fructose-bisphosphate aldolase, class II: PputGB1_5009.
4. D-Fructose 1,6-bisphosphate => D-Fructose 6-phosphate. D-Fructose 1,6-bisphosphate + H2O <=> D-Fructose 6-phosphate + Orthophosphate (R00762, EC 3.1.3.11). Catalysed by fructose-1,6-bisphosphatase I: PputGB1_5090.

[Further reactions]
* Acetyl phosphate <=> Acetyl-CoA. Acetyl-CoA + Orthophosphate <=> CoA + Acetyl phosphate (R00230, EC 2.3.1.8). Catalysed by phosphate acetyltransferase: PputGB1_0813.
* Acetate <=> Acetyl-CoA. ATP + Acetate + CoA <=> AMP + Diphosphate + Acetyl-CoA (R00235, EC 6.2.1.1). Catalysed by acetyl-CoA synthetase: PputGB1_3992, PputGB1_4701, PputGB1_1839.
* (2R)-3-Sulfolactate => 3-Sulfopyruvate. (2R)-3-Sulfolactate + NAD+ <=> 3-Sulfopyruvate + NADH + H+ (R07136, EC 1.1.1.37). Catalysed by malate dehydrogenase: PputGB1_0697.
* L-Serine => 5,10-Methylenetetrahydromethanopterin. L-Serine + 5,6,7,8-Tetrahydromethanopterin <=> 5,10-Methylenetetrahydromethanopterin + Glycine + H2O (R09099, EC 2.1.2.1). Catalysed by glycine hydroxymethyltransferase: PputGB1_0345, PputGB1_0703, PputGB1_3094.
* 2-Phospho-D-glycerate <=> 3-Phospho-D-glycerate (R01518, EC 5.4.2.12). Catalysed by 2,3-bisphosphoglycerate-independent phosphoglycerate mutase: PputGB1_5107.
* Formate => CO2. Formate + NAD+ <=> H+ + CO2 + NADH (R00519, EC 1.17.1.9). Catalysed by formate dehydrogenase major subunit: PputGB1_0532, PputGB1_0531, PputGB1_1809; formate dehydrogenase iron-sulfur subunit: PputGB1_0533, PputGB1_1808; formate dehydrogenase subunit delta: PputGB1_1810; formate dehydrogenase subunit gamma: PputGB1_0534, PputGB1_1807.
* Pyruvate => Phosphoenolpyruvate. ATP + Pyruvate + H2O <=> AMP + Phosphoenolpyruvate + Orthophosphate (R00199, EC 2.7.9.2). Catalysed by pyruvate, water dikinase: PputGB1_1593.
* Methylamine => Formaldehyde. Methylamine + H2O + 2 Amicyanin <=> Formaldehyde + Ammonia + 2 Reduced amicyanin + 2 H+ (R00606, EC 1.4.9.1). Catalysed by quinohemoprotein amine dehydrogenase: PputGB1_2475; methylamine dehydrogenase light chain: PputGB1_2221; methylamine dehydrogenase heavy chain: PputGB1_2224.
* Formaldehyde => Formate. Formaldehyde + NAD+ + H2O <=> Formate + NADH + H+ (R00604, EC 1.2.1.46). Catalysed by glutathione-independent formaldehyde dehydrogenase: PputGB1_0351, PputGB1_3009.
* S-(Hydroxymethyl)glutathione => S-Formylglutathione. S-(Hydroxymethyl)glutathione + NAD+ <=> S-Formylglutathione + NADH + H+ (R06983, EC 1.1.1.284). Catalysed by S-(hydroxymethyl)glutathione dehydrogenase / alcohol dehydrogenase: PputGB1_1170.
* S-Formylglutathione => Formate. S-Formylglutathione + H2O <=> Formate + Glutathione (R00527, EC 3.1.2.12). Catalysed by S-formylglutathione hydrolase: PputGB1_1171.
* Methylamine => N-Methyl-L-glutamate. Methylamine + L-Glutamate <=> Ammonia + N-Methyl-L-glutamate (R01586, EC 2.1.1.21). Catalysed by methylamine---glutamate N-methyltransferase subunit A: PputGB1_2248; methylamine---glutamate N-methyltransferase subunit B: PputGB1_2249; methylamine---glutamate N-methyltransferase subunit C: PputGB1_2250.
* Trimethylamine => Trimethylamine N-oxide. Trimethylamine + NADPH + H+ + Oxygen <=> Trimethylamine N-oxide + NADP+ + H2O (R05623, EC 1.14.13.148). Catalysed by trimethylamine monooxygenase: PputGB1_2270.

[Modules complete in this genome]
* Serine biosynthesis, glycerate-3P => serine (M00020)
